A KEGG organism pathway
Organism: Brucella abortus BER (Prokaryotes > Bacteria > Alphaproteobacteria > Brucella)
Projected from a reference pathway through KEGG orthologs, so not all of it need apply to this organism.

Reactions:
  Geranylgeranyl diphosphate => Prephytoene diphosphate. 2 Geranylgeranyl diphosphate <=> Diphosphate + Prephytoene diphosphate (R02065, EC 2.5.1.32). Catalysed by 15-cis-phytoene synthase: DK51_571.
  Prephytoene diphosphate => 15-cis-Phytoene. Prephytoene diphosphate <=> Diphosphate + 15-cis-Phytoene (R04218, EC 2.5.1.32). Catalysed by 15-cis-phytoene synthase: DK51_571.
  Prephytoene diphosphate => 15-cis-Phytoene. Prephytoene diphosphate <=> all-trans-Phytoene + Diphosphate (R07270, EC 2.5.1.32). Catalysed by 15-cis-phytoene synthase: DK51_571.

This pathway is Carotenoid biosynthesis - Brucella abortus BER.
KEGG pathway babs00906
Class: Metabolism > Metabolism of terpenoids and polyketides
